Sulfur metabolism in an organism or community that the file does not name
Subsystem of MYb535 (Mvgnu/glyclact), a genome-scale metabolic model of an organism or community that the file does not name. It holds 5 reactions and 4 genes.
The model file names no subsystems; reactions are grouped by the subsystem or pathway that their identifiers have in BiGG, VMH, KEGG or MetaCyc, so a group may be only a fragment of its pathway.

1. Adenosine 5'-phosphosulfate reductase; (APSR), EC 1.8.4.10
   Adenosine 5'-phosphosulfate + Reduced thioredoxin → AMP + 2 H+ + Sulfite + Oxidized thioredoxin  (cytosol)
   Genes: OHGILKNJ_02481

2. Adenosine 5  phosphosulfate reductase (APSR2)
   Adenosine 5'-phosphosulfate + Glutaredoxin (reduced) → AMP + Glutaredoxin (oxidized) + 2 H+ + Sulfite  (cytosol)
   Genes: OHGILKNJ_00458

3. FMNH2 dependent monooxygenase  pentanesulfonate (FDMO5)
   Reduced FMN + O2 + Pentanesulfonate → FMN C17H19N4O9P + H2O + H+ + Pentanal + Sulfite  (cytosol)
   Genes: OHGILKNJ_02933

4. FMNH2 dependent dimethylsulfone monooxygenase (FDMO7)
   Dimethyl sulfone + 2 Reduced FMN + 2 O2 → Formaldehyde + 2 FMN C17H19N4O9P + 2 H2O + 5 H+ + Methanesulfonate  (cytosol)
   Genes: OHGILKNJ_03799

5. FMNH2 dependent monooxygenase (FDMOtau)
   Reduced FMN + O2 + Taurine → Aminoacetaldehyde + FMN C17H19N4O9P + H2O + H+ + Sulfite  (cytosol)
   Genes: OHGILKNJ_02933